EMBL GEMs Peptoniphilus grossensis 35 6 1: Pyrimidine metabolism
Organism: Peptoniphilus grossensis 35 6 1
4 reactions and 3 genes.
The model file names no subsystems; reactions are grouped by the subsystem or pathway that their identifiers have in BiGG, VMH, KEGG or MetaCyc, so a group may be only a fragment of its pathway.

1. DCMP deaminase (DCMPDA), EC 3.5.4.12
   DCMP + H+ + H2O ⇌ DUMP + Ammonium  (cytosol)
   Genes: WP_075660099.1

2. Pyrimidine-nucleoside phosphorylase (cytosine) (PYNP1), EC 2.4.2.2
   Cytosine + Alpha-D-Ribose 1-phosphate → Cytidine + Phosphate  (cytosol)
   Genes: WP_075660284.1

3. ITP:cytidine 5'-phosphotransferase (ITCY), EC 2.7.1.48
   Cytidine + ITP → CMP + H+ + IDP  (cytosol)
   Genes: WP_075659268.1

4. Uridine kinase (ITP:Uridine) (URIK3), EC 2.7.1.48
   ITP + Uridine → H+ + IDP + UMP  (cytosol)
   Genes: WP_075659268.1